KBase model GCF_000092245.1: Citric Acid Cycle
Organism: Arcobacter nitrofigilis DSM 7299
3 reactions and 7 genes.
The model file names no subsystems; reactions are grouped by the subsystem or pathway that their identifiers have in BiGG, VMH, KEGG or MetaCyc, so a group may be only a fragment of its pathway.

reaction | equation | compartment | EC | gene rule | PMID
rxn08528_c0: fumarate reductase | Fumarate + 2-Demethylmenaquinol 8 <=> Succinate + 2-Demethylmenaquinone 8 | cytosol | 1.3.99.1 | (ARNIT_RS00700 and ARNIT_RS02245 and ARNIT_RS00165 and ARNIT_RS13380) or (ARNIT_RS02240 and ARNIT_RS00165 and ARNIT_RS00700 and ARNIT_RS13380 and ARNIT_RS13385 and ARNIT_RS02245) | -
rxn08527_c0: fumarate reductase | Fumarate + Menaquinol 8 <=> Succinate + Menaquinone 8 | cytosol | 1.3.99.1 | (ARNIT_RS00700 and ARNIT_RS00165 and ARNIT_RS02245 and ARNIT_RS13380) or (ARNIT_RS02240 and ARNIT_RS00165 and ARNIT_RS00700 and ARNIT_RS13380 and ARNIT_RS13385 and ARNIT_RS02245) | -
rxn08901_c0: Malate dehydrogenase (menaquinone 8 as acceptor) | L-Malate + Menaquinone 8 => Oxaloacetate + Menaquinol 8 | cytosol | 1.1.99.16 | ARNIT_RS03860 | -

Genes: ARNIT_RS00700, ARNIT_RS00165, ARNIT_RS02245, ARNIT_RS13380, ARNIT_RS02240, ARNIT_RS13385, ARNIT_RS03860